Cardiolipin Biosynthesis CL(22:6(4Z,7Z,10Z,13Z,16Z,19Z)/16:1(9Z)/18:2(9Z,12Z)/18:1(9Z)) (SMP0237181)

Organism: Homo sapiens
Category: Metabolite Pathway / Metabolic

Reactions among these elements:
1. Dihydroxyacetone phosphate + NADH => Glycerol 3-phosphate + NAD; enzyme: Glycerol-3-phosphate dehydrogenase [NAD(+)], cytoplasmic (GPD1)
2. Docosahexaenoyl-CoA + Glycerol 3-phosphate => Coenzyme A + LysoPA(22:6(4Z,7Z,10Z,13Z,16Z,19Z)/0:0); enzyme: Glycerol-3-phosphate acyltransferase (GPAM)
3. LysoPA(22:6(4Z,7Z,10Z,13Z,16Z,19Z)/0:0) + Palmitoleyl-CoA => PA(22:6(4Z,7Z,10Z,13Z,16Z,19Z)/16:1(9Z)) + Coenzyme A; enzyme: 1-Acyl-sn-glycerol-3-phosphate acyltransferase epsilon (AGPAT5)
4. Cytidine triphosphate + PA(22:6(4Z,7Z,10Z,13Z,16Z,19Z)/16:1(9Z)) => Pyrophosphate + CDP-DG(22:6(4Z,7Z,10Z,13Z,16Z,19Z)/16:1(9Z)); enzyme: Phosphatidate cytidylyltransferase 2 (CDS2)
5. CDP-DG(22:6(4Z,7Z,10Z,13Z,16Z,19Z)/16:1(9Z)) + Glycerol 3-phosphate => PGP(22:6(4Z,7Z,10Z,13Z,16Z,19Z)/16:1(9Z)) + Cytidine monophosphate; enzyme: CDP-diacylglycerol--glycerol-3-phosphate 3-phosphatidyltransferase, mitochondrial (PGS1)

Proteins:
Glycerol-3-phosphate dehydrogenase [NAD(+)], cytoplasmic (GPD1, P21695); 1-Acyl-sn-glycerol-3-phosphate acyltransferase epsilon (AGPAT5, Q9NUQ2); Phosphatidate cytidylyltransferase 2 (CDS2, O95674); CDP-diacylglycerol--glycerol-3-phosphate 3-phosphatidyltransferase, mitochondrial (PGS1, Q32NB8); Phosphatidylglycerophosphatase and protein-tyrosine phosphatase 1 (PTPMT1, Q8WUK0); Cardiolipin synthase (CRLS1, Q9UJA2); Glycerol-3-phosphate acyltransferase

Genes in the diagram:
GPAM

Metabolites:
CDP-DG(18:2(9Z,12Z)/18:1(9Z)); CDP-DG(22:6(4Z,7Z,10Z,13Z,16Z,19Z)/16:1(9Z)); Coenzyme A; Cytidine monophosphate; Cytidine triphosphate; Dihydroxyacetone phosphate; Docosahexaenoyl-CoA; Glycerol 3-phosphate; Hydrogen Ion; LysoPA(22:6(4Z,7Z,10Z,13Z,16Z,19Z)/0:0); NAD; NADH; PA(22:6(4Z,7Z,10Z,13Z,16Z,19Z)/16:1(9Z)); Palmitoleyl-CoA; PG(16:0/16:0); PGP(22:6(4Z,7Z,10Z,13Z,16Z,19Z)/16:1(9Z)); Phosphate; Pyrophosphate; Water

Summary:
Cardiolipin (CL) is an important component of the inner mitochondrial membrane where it constitutes about 20% of the total lipid composition. It is essential for the optimal function of numerous enzymes that are involved in mitochondrial energy metabolism (Wikipedia). Cardiolipin biosynthesis occurs mainly in the mitochondria, but there also exists an alternative synthesis route for CDP-diacylglycerol that takes place in the endoplasmic reticulum. This second route may supplement this pathway. All membrane-localized enzymes are coloured dark green in the image. First, dihydroxyacetone phosphate (or glycerone phosphate) from glycolysis is used by the cytosolic enzyme glycerol-3-phosphate dehydrogenase [NAD(+)] to synthesize sn-glycerol 3-phosphate. Second, the mitochondrial outer membrane enzyme glycerol-3-phosphate acyltransferase esterifies an acyl-group to the sn-1 position of sn-glycerol 3-phosphate to form 1-acyl-sn-glycerol 3-phosphate (lysophosphatidic acid or LPA). Third, the enzyme 1-acyl-sn-glycerol-3-phosphate acyltransferase converts LPA into phosphatidic acid (PA or 1,2-diacyl-sn-glycerol 3-phosphate) by esterifying an acyl-group to the sn-2 position of the glycerol backbone. PA is then transferred to the inner mitochondrial membrane to continue cardiolipin synthesis. Fourth, magnesium-dependent phosphatidate cytidylyltransferase catalyzes the conversion of PA into CDP-diacylglycerol. Fifth, CDP-diacylglycerol--glycerol-3-phosphate 3-phosphatidyltransferase synthesizes phosphatidylglycerophosphate (PGP). Sixth, phosphatidylglycerophosphatase and protein-tyrosine phosphatase dephosphorylates PGP to form phosphatidylglycerol (PG). Last, cardiolipin synthase catalyzes the synthesis of cardiolipin by transferring a phosphatidyl group from a second CDP-diacylglycerol to PG. It requires a divalent metal cation cofactor.

References:
PMID 16678169, PMID 21173190, PMID 22409430, PMID 18238778, PMID 16460752, PMID 24549054, PMID 7772607, PMID 14702039, PMID 17974005